# Biosynthesis of various other secondary metabolites - Pseudomonas aeruginosa PAO1-VE13
KEGG pathway paev00997
Organism: Pseudomonas aeruginosa PAO1-VE13 (Prokaryotes > Bacteria > other Gammaproteobacteria > Pseudomonas)
Genes are placed on KEGG's reference pathway by orthology. The organism may not use every step.
Class: Metabolism > Biosynthesis of other secondary metabolites

Paerucumarin biosynthesis, tyrosine => paerucumarin (module M01068, complete in this genome):
1) L-Tyrosine => (2S)-3-(4-Hydroxyphenyl)-2-isocyanopropanoate. L-Tyrosine + D-Ribulose 5-phosphate <=> (2S)-3-(4-Hydroxyphenyl)-2-isocyanopropanoate + Hydroxyacetone + Formaldehyde + Orthophosphate + H2O (R12150, EC 4.1.99.24). Catalysed by L-tyrosine isonitrile synthase: N297_2327.
2) (2S)-3-(4-Hydroxyphenyl)-2-isocyanopropanoate => (2E)-3-(4-Hydroxyphenyl)-2-isocyanoprop-2-enoate. (2S)-3-(4-Hydroxyphenyl)-2-isocyanopropanoate + 2-Oxoglutarate + Oxygen <=> (2E)-3-(4-Hydroxyphenyl)-2-isocyanoprop-2-enoate + Succinate + CO2 + H2O (R12081, EC 1.14.20.9). Catalysed by L-tyrosine isonitrile desaturase/decarboxylase: pvcB (N297_2328).
3) (2E)-3-(4-Hydroxyphenyl)-2-isocyanoprop-2-enoate <=> Paerucumarin (R12884). Catalysed by paerucumarin biosynthesis protein PvcC: N297_2329; paerucumarin biosynthesis protein PvcD: N297_2330.

Modules complete in this genome:
* Paerucumarin biosynthesis, tyrosine => paerucumarin (M01068)
